72759.16 (emmamglass/PATHGENN): Butanoate metabolism
Organism: Staphylococcus aureus
6 reactions and 5 genes.
The model file names no subsystems; reactions are grouped by the subsystem or pathway that their identifiers have in BiGG, VMH, KEGG or MetaCyc, so a group may be only a fragment of its pathway.
The model names genes by KEGG entries, such as sau:SA2007. These are probably homologs, not this organism's own genes.

- H+ + (2S)-2-hydroxy-2-methyl-3-oxobutanoate → (-)-acetoin + CO2 in the cytosol. (S)-2-Hydroxy-2-Methyl-3-Oxobutanoate Carboxy-Lyase (EC 4.1.1.5), encoded by sau:SA2007 or sau:SA2394.
- NAD + (-)-acetoin ⇌ NADH + H+ + DTYL in the cytosol. (R)-Acetoin:NAD+ oxidoreductase (EC 1.1.1.303), encoded by sau:SA0122.
- ACTN + NAD ⇌ DTYL + NADH + H+ in the cytosol. Acetoin:NAD+ oxidoreductase (EC 1.1.1.-, 1.1.1.304, 1.1.1.5), encoded by sav:SAV2472 or sau:SA0122.
- Butanal + NAD + CoA ⇌ Butyryl-CoA + NADH + H+ in the cytosol. butanal dehydrogenase (EC 1.2.1.10, 1.2.1.57, 1.2.1.87), encoded by sau:SA0143.
- (S,S)-2,3-Butanediol + NAD ⇌ NADH + H+ + ACTN in the cytosol. (S,S)-Butane-2,3-diol:NAD+ oxidoreductase (EC 1.1.1.76), encoded by sav:SAV2472 or sau:SA0122.
- BDOH + NAD ⇌ NADH + H+ + ACTN in the cytosol. (R,R)-Butane-2,3-diol:NAD+ oxidoreductase (EC 1.1.1.4), encoded by sau:SA0122.

Genes: sau:SA2007, sau:SA2394, sau:SA0143, sav:SAV2472, sau:SA0122